Murein Recycling in Neofamilia massiliensis SIT13
Subsystem of EMBL GEMs Neofamilia massiliensis SIT13, a genome-scale metabolic model of Neofamilia massiliensis SIT13. It holds 6 reactions and 6 genes.
The model file names no subsystems; reactions are grouped by the subsystem or pathway that their identifiers have in BiGG, VMH, KEGG or MetaCyc, so a group may be only a fragment of its pathway.

- H2O + Two disacharide linked murein units, tetrapeptide corsslinked tetrapeptide (A2pm->D-ala) (middle of chain) => Two linked disacharide tetrapeptide murein units (uncrosslinked, middle of chain) in the periplasm. Murein D,D-endopeptidase (murein4px4p) (periplasm), no gene assigned.
- Two linked disacharide tetrapeptide murein units (uncrosslinked, middle of chain) => 2 N-Acetyl-D-glucosamine(anhydrous)N-Acetylmuramyl-tetrapeptide in the periplasm. Murein lytic transglycosylase (murein4p4p) (periplasm), no gene assigned.
- N-Acetyl-D-glucosamine(anhydrous)N-Acetylmuramyl-tetrapeptide + H2O => L-alanine-D-glutamate-meso-2,6-diaminoheptanedioate-D-alanine + N-Acetyl-D-glucosamine(anhydrous)N-Acetylmuramic acid in the periplasm. N-Acetyl-D-glucosamine(anhydrous)N-Acetylmuramyl-tetrapeptide amidase (periplasm), no gene assigned.
- ATP [cytosol] + H2O [cytosol] + L-alanine-D-glutamate-meso-2,6-diaminoheptanedioate-D-alanine [periplasm] => L-alanine-D-glutamate-meso-2,6-diaminoheptanedioate-D-alanine [cytosol] + ADP [cytosol] + H+ [cytosol] + Phosphate [cytosol]. Tetrapeptide (LalaDgluMdapDala) transport via ABC system (periplasm), encoded by WP_054251809.1 and WP_054251810.1 and WP_054251811.1 and WP_054251812.1 and WP_054251813.1.
- L-alanine-D-glutamate-meso-2,6-diaminoheptanedioate-D-alanine + ATP + UDP-N-acetylmuramate => ADP + H+ + Phosphate + UDP-N-acetylmuramoyl-L-alanyl-D-gamma-glutamyl-meso-2,6-diaminopimelate-D-alanine in the cytosol. UDP-N-acetylmuramate:L-alanyl-gamma-D-glutamyl-meso-diaminopimelate-D-alanine ligase, no gene assigned.
- H2O + UDP-N-acetylmuramoyl-L-alanyl-D-gamma-glutamyl-meso-2,6-diaminopimelate-D-alanine => D-Alanine + UDP-N-acetylmuramoyl-L-alanyl-D-gamma-glutamyl-meso-2,6-diaminopimelate in the cytosol. UDP-N-acetylmuramoyl-L-alanyl-D-gamma-glutamyl-meso-2,6-diaminopimelate-D-alanine L,D-carboxypeptidase, encoded by WP_013669676.1.

Genes: WP_054251809.1, WP_054251810.1, WP_054251811.1, WP_054251812.1, WP_054251813.1, WP_013669676.1